One subsystem of AGORA2 Salmonella enterica subsp enterica serovar Dublin str CT 02021853, a genome-scale metabolic model of Salmonella enterica subsp enterica serovar Dublin str CT 02021853, version 2.01: 7 reactions and 8 genes.

- alpha-L-Fucoside + H2O ⇌ L-fucose + alcohol in the cytosol. alpha-L-fucoside fucohydrolase, encoded by WP_000024767.1.
- CMP-N-acetyl-beta-neuraminate(2-) + alpha-N-acetylneuraminosyl-(2->3)-beta-D-galactosyl-(1->4)-beta-D-glucosylceramide(1-) ⇌ CMP + GD3 + H+ in the cytosol. CMP-N-acetylneuraminate:alpha-N-acetylneuraminyl-2,3-beta-D-galactoside alpha-2,8-N-acetylneuraminyltransferase, encoded by SED_RS02605 or WP_000348074.1.
- alpha-N-Acetylneuraminyl-2,3-beta-D-galactosyl-R + CMP-N-acetyl-beta-neuraminate(2-) ⇌ alpha-N-Acetylneuraminyl-2,8-alpha-N-acetylneuraminyl-2,3-beta-D- galactosyl-R + CMP + H+ in the cytosol. CMP-N-acetylneuraminate:alpha-N-acetylneuraminyl-2,3-beta-D-galactoside alpha-2,8-N-acetylneuraminyltransferase, encoded by SED_RS02605 or WP_000348074.1.
- N-acetylneuraminate + GT1b ⇌ GQ1 + H2O in the cytosol. Acylneuraminyl hydrolase, encoded by SED_RS20065 or WP_000871552.1.
- N-acetylneuraminate + D-galactosyl-N-acylsphingosine + H+ ⇌ N-Acetylneuraminyl-Galactosylceramide + H2O in the cytosol. Acylneuraminyl hydrolase, encoded by WP_000871552.1 or SED_RS20065.
- Dolichyl phosphate D-mannose, human liver homolog + 10 H2O ⇌ dolichyl phosphate(2-) + 10 H+ + 10 D-Mannose in the cytosol. Dolichyl-beta-D-mannosyl-phosphate dolichylphosphohydrolase, encoded by WP_000595624.1.
- D-Galactosyl-1,4-beta-D-glucosyl-R + UDP-D-galactose(2-) ⇌ D-Galactosyl-1,3-beta-D-galactosyl-1,4-beta-D-glucosyl-R + H+ + UDP in the cytosol. UDP-alpha-D-galactose:D-galactosyl-(1->4)-beta-D-glucosyl-R 3-beta-galactosyltransferase, encoded by SED_RS01605 or WP_000741216.1.

Genes: WP_000024767.1, SED_RS02605, WP_000348074.1, SED_RS20065, WP_000871552.1, WP_000595624.1, SED_RS01605, WP_000741216.1

Subsystem: N-glycan degradation